# Riboflavin metabolism - Escherichia coli O18:K1:H7 IHE3034 (ExPEC)
KEGG pathway eih00740
Organism: Escherichia coli O18:K1:H7 IHE3034 (ExPEC) (Prokaryotes > Bacteria > Enterobacteria > Escherichia)
Genes are placed on KEGG's reference pathway by orthology. The organism may not use every step.
Class: Metabolism > Metabolism of cofactors and vitamins

Riboflavin biosynthesis, plants and bacteria, GTP => riboflavin/FMN/FAD (module M00125, complete in this genome):
Step 1: GTP => 2,5-Diamino-6-(5-phospho-D-ribosylamino)pyrimidin-4(3H)-one. GTP + 4 H2O <=> Formate + 2,5-Diamino-6-(5-phospho-D-ribosylamino)pyrimidin-4(3H)-one + 2 Orthophosphate (R00425, EC 3.5.4.25). Catalysed by GTP cyclohydrolase II: ribA (ECOK1_1492).
Step 2: 2,5-Diamino-6-(5-phospho-D-ribosylamino)pyrimidin-4(3H)-one => 5-Amino-6-(5'-phosphoribosylamino)uracil. 2,5-Diamino-6-(5-phospho-D-ribosylamino)pyrimidin-4(3H)-one + H2O <=> 5-Amino-6-(5'-phosphoribosylamino)uracil + Ammonia (R03459, EC 3.5.4.26). Catalysed by diaminohydroxyphosphoribosylaminopyrimidine deaminase / 5-amino-6-(5-phosphoribosylamino)uracil reductase: ribD (ECOK1_0394).
Step 3: 5-Amino-6-(5'-phosphoribosylamino)uracil => 5-Amino-6-(5'-phospho-D-ribitylamino)uracil. 5-Amino-6-(5'-phospho-D-ribitylamino)uracil + NADP+ <=> 5-Amino-6-(5'-phosphoribosylamino)uracil + NADPH + H+ (R03458, EC 1.1.1.193). Catalysed by diaminohydroxyphosphoribosylaminopyrimidine deaminase / 5-amino-6-(5-phosphoribosylamino)uracil reductase: ribD.
Step 4: 5-Amino-6-(5'-phospho-D-ribitylamino)uracil => 5-Amino-6-(1-D-ribitylamino)uracil. 5-Amino-6-(5'-phospho-D-ribitylamino)uracil + H2O <=> 5-Amino-6-(1-D-ribitylamino)uracil + Orthophosphate (R07280, EC 3.1.3.104). Catalysed by FMN hydrolase / 5-amino-6-(5-phospho-D-ribitylamino)uracil phosphatase: ybjI (ECOK1_0846); FMN hydrolase / 5-amino-6-(5-phospho-D-ribitylamino)uracil phosphatase: ECOK1_4261.
Step 5: New starting compound: D-Ribulose 5-phosphate => L-3,4-Dihydroxybutan-2-one 4-phosphate. D-Ribulose 5-phosphate <=> L-3,4-Dihydroxybutan-2-one 4-phosphate + Formate (R07281, EC 4.1.99.12). Catalysed by 3,4-dihydroxy 2-butanone 4-phosphate synthase: ribB (ECOK1_3477).
Step 6: 5-Amino-6-(1-D-ribitylamino)uracil + L-3,4-Dihydroxybutan-2-one 4-phosphate => 6,7-Dimethyl-8-(D-ribityl)lumazine. 5-Amino-6-(1-D-ribitylamino)uracil + L-3,4-Dihydroxybutan-2-one 4-phosphate <=> 6,7-Dimethyl-8-(D-ribityl)lumazine + 2 H2O + Orthophosphate (R04457, EC 2.5.1.78). Catalysed by 6,7-dimethyl-8-ribityllumazine synthase: ribH (ECOK1_0395).
Step 7: 6,7-Dimethyl-8-(D-ribityl)lumazine => Riboflavin. 2 6,7-Dimethyl-8-(D-ribityl)lumazine <=> Riboflavin + 5-Amino-6-(1-D-ribitylamino)uracil (R00066, EC 2.5.1.9). Catalysed by riboflavin synthase: ribE (ECOK1_1782).
Step 8: Riboflavin => FMN. ATP + Riboflavin <=> ADP + FMN (R00549, EC 2.7.1.26). Catalysed by riboflavin kinase / FMN adenylyltransferase: ribF (ECOK1_0021).
Step 9: FMN => FAD. ATP + FMN <=> Diphosphate + FAD (R00161, EC 2.7.7.2). Catalysed by riboflavin kinase / FMN adenylyltransferase: ribF.

Further reactions:
- FMN => Riboflavin. FMN + H2O <=> Riboflavin + Orthophosphate (R00548, EC 3.1.3.102, 3.1.3.2). Catalysed by 4-phytase / acid phosphatase: appA (ECOK1_1042); acid phosphatase (class B): aphA (ECOK1_4556); FMN hydrolase / 5-amino-6-(5-phospho-D-ribitylamino)uracil phosphatase: ybjI; FMN hydrolase / 5-amino-6-(5-phospho-D-ribitylamino)uracil phosphatase: ECOK1_4261.
- Riboflavin => Reduced riboflavin. Reduced riboflavin + NADP+ <=> Riboflavin + NADPH + H+ (R05707, EC 1.5.1.41). Catalysed by NAD(P)H-flavin reductase: fre (ECOK1_4313).
- FMN => Reduced FMN. Reduced FMN + NAD+ <=> FMN + NADH + H+ (R05705, EC 1.5.1.41). Catalysed by NAD(P)H-flavin reductase: fre.
- Dimethylallyl phosphate + Reduced FMN => Prenylated FMNH2. Dimethylallyl phosphate + Reduced FMN <=> Prenylated FMNH2 + Orthophosphate (R11225, EC 2.5.1.129). Catalysed by flavin prenyltransferase: ubiX (ECOK1_2544).
- FMN => Reduced FMN. Reduced FMN + NADP+ <=> FMN + NADPH + H+ (R05706, EC 1.5.1.38). Catalysed by FMN reductase: ECOK1_1004.
- Riboflavin => Reduced riboflavin. Reduced riboflavin + NAD+ <=> Riboflavin + NADH + H+ (R09750, EC 1.5.1.41). Catalysed by NAD(P)H-flavin reductase: fre.
- Dimethylallyl diphosphate => Dimethylallyl phosphate. Dimethylallyl diphosphate + H2O <=> Dimethylallyl phosphate + Orthophosphate (R12896, EC 3.6.1.-). Catalysed by ADP-ribose diphosphatase: ECOK1_3462; phosphatase NudJ: ECOK1_1242.
- Prenol => Dimethylallyl phosphate. Prenol + ATP <=> Dimethylallyl phosphate + ADP (R12897, EC 2.7.1.-). Catalysed by hydroxyethylthiazole kinase: thiM (ECOK1_2334).

Modules complete in this genome:
- Riboflavin biosynthesis, plants and bacteria, GTP => riboflavin/FMN/FAD (M00125)
